Path2Models BMID000000140822: One carbon pool by folate
Organism: Pantoea ananatis LMG 5342
28 reactions and 30 genes.
The model assigns no subsystems; reactions are grouped by the KEGG pathway of their KEGG reaction, so a group may be only a fragment of its pathway. Arrows are two-way because the pipeline did not curate directions.

reaction | equation | compartment | EC | gene rule | PMID
5,10-methylenetetrahydrofolate,NADPH:dUMP C-methyltransferase | H(+) + (6R)-5,10-methylenetetrahydrofolate + dUMP + NADPH ⇌ dTMP + NADP(+) + (6S)-5,6,7,8-tetrahydrofolate | intracellular | 2.1.1.148 | PANA5342_0664 or MetaCyc_GJWO_683_MONOMER | -
5,10-Methylenetetrahydrofolate:dUMP C-methyltransferase | (6R)-5,10-methylenetetrahydrofolate + dUMP ⇌ dTMP + dihydrofolate(2-) | intracellular | 2.1.1.45 | PANA5342_0918 or MetaCyc_GJWO_938_MONOMER | -
5,6,7,8-tetrahydrofolate:NAD+ oxidoreductase | H(+) + NADH(2-) + dihydrofolate(2-) ⇌ (6S)-5,6,7,8-tetrahydrofolate + NAD(+) | intracellular | 1.5.1.3 | PANA5342_3631 | -
dihydrofolate:NAD+ oxidoreductase | H(+) + NADH(2-) + folate ⇌ dihydrofolate(2-) + NAD(+) | intracellular | 1.5.1.3 | PANA5342_3631 | -
5,6,7,8-tetrahydrofolate:NADP+ oxidoreductase | H(+) + dihydrofolate(2-) + NADPH ⇌ NADP(+) + (6S)-5,6,7,8-tetrahydrofolate | intracellular | 1.5.1.3 | PANA5342_3631 or MetaCyc_GJWO_3691_MONOMER | -
dihydrofolate:NADP+ oxidoreductase | H(+) + NADPH + folate ⇌ dihydrofolate(2-) + NADP(+) | intracellular | 1.5.1.3 | PANA5342_3631 | -
5-methyltetrahydrofolate:NADP+ oxidoreductase | H(+) + (6R)-5,10-methylenetetrahydrofolate + NADPH ⇌ 5-methyltetrahydrofolate(2-) + NADP(+) | intracellular | 1.5.1.20, 1.7.99.5 | PANA5342_0190 | -
5-Methyltetrahydrofolate:L-homocysteine S-methyltransferase | L-methionine zwitterion + (6S)-5,6,7,8-tetrahydrofolate ⇌ homocysteine zwitterion + 5-methyltetrahydrofolate(2-) | intracellular | 2.1.1.13, 2.1.1.14 | PANA5342_4183 or PANA5342_1052 or PANA5342_2609 or PANA5342_3347 or PANA5342_4241 or MetaCyc_GJWO_4248_MONOMER | -
5-methyltetrahydrofolate:NAD+ oxidoreductase | H(+) + NADH(2-) + (6R)-5,10-methylenetetrahydrofolate ⇌ 5-methyltetrahydrofolate(2-) + NAD(+) | intracellular | 1.5.1.20 | PANA5342_0190 or MetaCyc_GJWO_194_MONOMER | -
5-methyltetrahydrofolate:ferredoxin oxidoreductase | 2 H(+) + 2 reduced ferredoxin + (6R)-5,10-methylenetetrahydrofolate ⇌ 2 oxidized ferredoxin + 5-methyltetrahydrofolate(2-) | intracellular | 1.5.7.1 | PANA5342_0190 or MetaCyc_GJWO_194_MONOMER | -
Trimethylsulfonium:tetrahydrofolate N-methyltransferase | H(+) + 5-methyltetrahydrofolate(2-) + dimethyl sulfide ⇌ trimethylsulfonium + (6S)-5,6,7,8-tetrahydrofolate | intracellular | 2.1.1.19 | - | -
10-Formyltetrahydrofolate:5'-phosphoribosylglycinamide formyltransferase | H(+) + N(2)-formyl-N(1)-(5-phospho-D-ribosyl)glycinamide(2-) + (6S)-5,6,7,8-tetrahydrofolate ⇌ 10-formyltetrahydrofolate(2-) + N(1)-(5-phospho-D-ribosyl)glycinamide(1-) | intracellular | 2.1.2.2 | PANA5342_1215 or PANA5342_1975 or PANA5342_4197 or MetaCyc_GJWO_1246_MONOMER | -
10-Formyltetrahydrofolate:5'-phosphoribosyl-5-amino-4-imidazolecarboxamide formyltransferase | 10-formyltetrahydrofolate(2-) + 5-amino-1-(5-phospho-D-ribosyl)imidazole-4-carboxamide(2-) ⇌ 5-formamido-1-(5-phospho-D-ribosyl)imidazole-4-carboxamide(2-) + (6S)-5,6,7,8-tetrahydrofolate | intracellular | 2.1.2.3 | PANA5342_4197 or PANA5342_1215 or PANA5342_1975 or MetaCyc_GJWO_4267_MONOMER | -
5,10-Methylenetetrahydrofolate:glycine hydroxymethyltransferase | (6R)-5,10-methylenetetrahydrofolate + H2O + glycine ⇌ L-serine + (6S)-5,6,7,8-tetrahydrofolate | intracellular | 2.1.2.1 | PANA5342_1167 or PANA5342_0889 or MetaCyc_GJWO_1198_MONOMER or MetaCyc_GJWO_2629_MONOMER | -
S-aminomethyldihydrolipoylprotein:(6S)-tetrahydrofolate aminomethyltransferase (ammonia-forming) | NH4(+) + dihydrolipoylprotein + (6R)-5,10-methylenetetrahydrofolate ⇌ (6S)-5,6,7,8-tetrahydrofolate + S(8)-aminomethyldihydrolipoylprotein | intracellular | 2.1.2.10 | PANA5342_0889 or PANA5342_1167 | -
10-Formyltetrahydrofolate amidohydrolase | H2O + 10-formyltetrahydrofolate(2-) ⇌ H(+) + formate + (6S)-5,6,7,8-tetrahydrofolate | intracellular | 3.5.1.10 | PANA5342_2072 or MetaCyc_GJWO_2114_MONOMER | -
Formate:tetrahydrofolate ligase (ADP-forming) | ATP + formate + (6S)-5,6,7,8-tetrahydrofolate ⇌ 10-formyltetrahydrofolate(2-) + ADP + phosphate | intracellular | 3.5.4.9, 6.3.4.3 | PANA5342_1215 or PANA5342_1975 or PANA5342_4197 or MetaCyc_GJWO_3292_MONOMER | -
5,10-Methenyltetrahydrofolate 5-hydrolase (decyclizing) | H2O + (6R)-5,10-methenyltetrahydrofolate ⇌ H(+) + 10-formyltetrahydrofolate(2-) | intracellular | 3.5.4.9, 6.3.4.3 | PANA5342_3237 or MetaCyc_GJWO_3292_MONOMER | -
10-Formyltetrahydrofolate:L-methionyl-tRNA N-formyltransferase | (6S)-5,6,7,8-tetrahydrofolate + N-formylmethionyl-tRNA(fMet) ⇌ 10-formyltetrahydrofolate(2-) + Met-tRNA(Met) | intracellular | 2.1.2.9 | PANA5342_0453 | -
R04326 | H2O + N(1)-(5-phospho-D-ribosyl)glycinamide(1-) + (6R)-5,10-methenyltetrahydrofolate ⇌ 2 H(+) + N(2)-formyl-N(1)-(5-phospho-D-ribosyl)glycinamide(2-) + (6S)-5,6,7,8-tetrahydrofolate | intracellular | 2.1.2.2 | PANA5342_1215 or PANA5342_1975 | -
5,6,7,8-tetrahydrofolate:NAD+ oxidoreductase | 2 H(+) + 2 NADH(2-) + folate ⇌ (6S)-5,6,7,8-tetrahydrofolate + 2 NAD(+) | intracellular | 1.5.1.3 | PANA5342_3631 | -
5,10-methylenetetrahydrofolate:NAD+ oxidoreductase | (6R)-5,10-methylenetetrahydrofolate + NAD(+) ⇌ NADH(2-) + (6R)-5,10-methenyltetrahydrofolate | intracellular | 1.5.1.15, 1.5.1.5 | PANA5342_3237 or MetaCyc_GJWO_3292_MONOMER | -
5,10-methylenetetrahydrofolate:NADP+ oxidoreductase | (6R)-5,10-methylenetetrahydrofolate + NADP(+) ⇌ (6R)-5,10-methenyltetrahydrofolate + NADPH | intracellular | 1.5.1.5 | PANA5342_3237 or MetaCyc_GJWO_3292_MONOMER | -
5-Formyltetrahydrofolate cyclo-ligase (ADP-forming) | H(+) + ATP + 5-Formyltetrahydrofolate ⇌ H(+) + (6R)-5,10-methenyltetrahydrofolate + ADP + phosphate | intracellular | 6.3.3.2 | PANA5342_0883 | -
S-Aminomethyldihydrolipoylprotein:(6S)-tetrahydrofolate aminomethyltransferase (ammonia-forming) | H2O + (6R)-5,10-methenyltetrahydrofolate ⇌ H(+) + 5-Formyltetrahydrofolate | intracellular | 2.1.2.10 | PANA5342_0889 | -
5,6,7,8-tetrahydrofolate:NADP+ oxidoreductase | 2 H(+) + 2 NADPH + folate ⇌ 2 NADP(+) + (6S)-5,6,7,8-tetrahydrofolate | intracellular | 1.5.1.3 | PANA5342_3631 | -
5-Formiminotetrahydrofolate:L-glutamate N-formiminotransferase | L-glutamate + 5-formimidoyltetrahydrofolate(2-) ⇌ N-formimidoyl-L-glutamate(1-) + (6S)-5,6,7,8-tetrahydrofolate | intracellular | 2.1.2.5, 4.3.1.4 | PANA5342_3015 | -
5,10-Methylenetetrahydrofolate:D-alanine 2-hydroxymethyltransferase | D-alanine zwitterion + (6R)-5,10-methylenetetrahydrofolate + H2O ⇌ 2-methylserine zwitterion + (6S)-5,6,7,8-tetrahydrofolate | intracellular | 2.1.2.7 | PANA5342_0889 or PANA5342_1167 | -